One subsystem of 8209 (SBRG/Pseudomonas_putida_GEMs), a genome-scale metabolic model of an organism or community that the file does not name: 36 reactions and 26 genes.
The model file names no subsystems; reactions are grouped by the subsystem or pathway that their identifiers have in BiGG, VMH, KEGG or MetaCyc, so a group may be only a fragment of its pathway.

1. L Aspartate 3 hydroxylase
   2-Oxoglutarate + L-Aspartate + O2 → Erythro 3 HydroxyL aspartate + CO2 + Succinate  (cytosol)
   Genes: PP_4222

2. ferribactin synthase P putida specific
   L-2,4-Diaminobutanoate + Erythro 3 HydroxyL aspartate + L-Aspartate + Glycine + N5 hydroxyL ornithine + Ornithine + L-Serine → Ferribactin Pputida KT2440 specific + 6 H2O  (cytosol)
   Genes: PP_4219 and PP_4243 and PP_4221 and PP_4220

3. carboxymycobactin transport via ABC system periplasm
   ATP [cytosol] + Iron(III) chelated carboxymycobactin T (R=8 carbon, final carbon is carboxyl group) [compartment p] + H2O [cytosol] → ADP [cytosol] + Iron(III) chelated carboxymycobactin T (R=8 carbon, final carbon is carboxyl group) [cytosol] + H+ [cytosol] + Phosphate [cytosol]
   Genes: PP_2417 and PP_2416 and PP_2418

4. carboxymycobactin reductase fadh
   FADH2 + 2 Iron(III) chelated carboxymycobactin T (R=8 carbon, final carbon is carboxyl group) → 2 Carboxymycobactin T (R=8 carbon, final carbon is carboxyl group) + FAD + 2 Fe2+ + 2 H+  (cytosol)

5. carboxymycobactin secretion to periplasm
   Carboxymycobactin T (R=8 carbon, final carbon is carboxyl group) [cytosol] + H+ [compartment p] → Carboxymycobactin T (R=8 carbon, final carbon is carboxyl group) [compartment p] + H+ [cytosol]

6. carboxymycobactin secretion to extracellular
   Carboxymycobactin T (R=8 carbon, final carbon is carboxyl group) [compartment p] + H+ [compartment p] → Carboxymycobactin T (R=8 carbon, final carbon is carboxyl group) [extracellular space] + H+ [cytosol]

7. carboxymycobactin Fe loading reaction spontaneous
   Carboxymycobactin T (R=8 carbon, final carbon is carboxyl group) + Iron (Fe3+) → Iron(III) chelated carboxymycobactin T (R=8 carbon, final carbon is carboxyl group)  (extracellular space)
   Genes: PP_s0001

8. carboxymycobactin reductase fmn
   2 Iron(III) chelated carboxymycobactin T (R=8 carbon, final carbon is carboxyl group) + Reduced FMN → 2 Carboxymycobactin T (R=8 carbon, final carbon is carboxyl group) + 2 Fe2+ + FMN + 2 H+  (cytosol)

9. iron transport from ferric dicitrate via ABC system periplasm
   ATP [cytosol] + Fe(III)dicitrate [compartment p] + H2O [cytosol] → ADP [cytosol] + Fe(III)dicitrate [cytosol] + H+ [cytosol] + Phosphate [cytosol]
   Genes: PP_2417 and PP_2416 and PP_2418

10. Ferric dicitrate chelation
   2 Citrate + Iron (Fe3+) ⇌ Fe(III)dicitrate  (cytosol)
   Genes: PP_s0001

11. Ferric dicitrate reductase frxr 42
   Ferredoxin (reduced form 4:2) + 2 Fe(III)dicitrate → 4 Citrate + Ferredoxin (oxidized form 4:2) + 2 Fe2+  (cytosol)
   Genes: PP_1638

12. ferredoxin oxidoreductase
   Ferredoxin (reduced form 4:2) + H+ + NADP+ ⇌ Ferredoxin (oxidized form 4:2) + NADPH  (cytosol)
   Genes: (PP_1625 and PP_1638) or (PP_1625 and PP_4646)

13. ferredoxin oxidoreductase
   Ferredoxin (reduced form 4:2) + H+ + NAD+ ⇌ Ferredoxin (oxidized form 4:2) + NADH  (cytosol)
   Genes: PP_1625 and PP_4646

14. Ferric dicitrate reductase frxr 22
   Ferredoxin oxided form 2Fe 2S + Fe(III)dicitrate → 2 Citrate + Ferredoxin oxided form 2Fe 2S + Fe2+  (cytosol)
   Genes: PP_0847 and PP_4646

15. ferredoxin oxidoreductase
   2 Ferredoxin oxided form 2Fe 2S + H+ + NADP+ ⇌ 2 Ferredoxin oxided form 2Fe 2S + NADPH  (cytosol)
   Genes: PP_0847 and PP_4646

16. ferredoxin oxidoreductase
   2 Ferredoxin oxided form 2Fe 2S + H+ + NAD+ ⇌ 2 Ferredoxin oxided form 2Fe 2S + NADH  (cytosol)
   Genes: PP_0847 and PP_4646

17. Ferric dicitrate reductase fmn
   2 Fe(III)dicitrate + Reduced FMN → 4 Citrate + 2 Fe2+ + FMN + 2 H+  (cytosol)
   Genes: PP_1638 or PP_4646

18. Ferric dicitrate reductase flxr
   Fe(III)dicitrate + Flavodoxin reduced → 2 Citrate + Fe2+ + Flavodoxin semi oxidized  (cytosol)
   Genes: PP_1638 and PP_4628

19. flavodoxin reductase NADPH
   2 Flavodoxin semi oxidized + NADPH → 2 Flavodoxin reduced + H+ + NADP+  (cytosol)
   Genes: PP_1638 and PP_4628

20. mycobactin transport via ABC system periplasm
   ATP [cytosol] + Iron III chelated mycobactin T [compartment p] + H2O [cytosol] → ADP [cytosol] + Iron III chelated mycobactin T [cytosol] + H+ [cytosol] + Phosphate [cytosol]
   Genes: PP_2417 and PP_2416 and PP_2418

21. mycobactin reductase fadh
   FADH2 + 2 Iron III chelated mycobactin T → FAD + 2 Fe2+ + 2 H+ + 2 Mycobactin T  (cytosol)

22. mycobactin secretion to periplasm
   H+ [compartment p] + Mycobactin T [cytosol] → H+ [cytosol] + Mycobactin T [compartment p]

23. mycobactin secretion to extracellular
   H+ [compartment p] + Mycobactin T [compartment p] → H+ [cytosol] + Mycobactin T [extracellular space]

24. mycobactin Fe loading reaction spontaneous
   Iron (Fe3+) + Mycobactin T → Iron III chelated mycobactin T  (extracellular space)
   Genes: PP_s0001

25. mycobactin reductase fmn
   2 Iron III chelated mycobactin T + Reduced FMN → 2 Fe2+ + FMN + 2 H+ + 2 Mycobactin T  (cytosol)

26. L ornithine 5 monooxygenase
   NADH + O2 + Ornithine → H2O + N5 hydroxyL ornithine + NAD+  (cytosol)
   Genes: pvdA [PP_3796]

27. Pyoverdine maduration I
   Ferribactin Pputida KT2440 specific → Pyoverdine precursor I  (compartment p)
   Genes: PP_4214 and PP_4215 and PP_4212

28. Pyoverdine maduration 2
   Pyoverdine precursor I → Pyoverdine P putida specific  (compartment p)
   Genes: PP_4213

29. Ferrypyoverdine dissociation reduction Pputida specific
   2 Ferrypyoverdine P putida KT2440 specific + Reduced pyrroloquinoline-quinone ⇌ 2 Fe2+ + 2 H+ + Pyrroloquinoline-quinone + 2 Pyoverdine P putida specific  (compartment p)

30. Ferrypyoverdine dissociation reduction
   Ferrypyoverdine ⇌ Fe2+ + Pyoverdine  (compartment p)

31. Pyoverdine export system
   ATP [cytosol] + H2O [cytosol] + Pyoverdine [compartment p] → ADP [cytosol] + H+ [cytosol] + Phosphate [cytosol] + Pyoverdine [extracellular space]
   Genes: PP_4211 and PP_4209 and PP_4210

32. Ferripyoverdine complex formation
   Iron (Fe3+) + Pyoverdine ⇌ Ferrypyoverdine  (extracellular space)
   Genes: PP_s0001

33. Ferrypioverdine no specific Ton dependent transport
   Ferrypyoverdine [extracellular space] + H+ [compartment p] → Ferrypyoverdine [compartment p] + H+ [cytosol]
   Genes: PP_4217 and PP_5306 and PP_5307 and PP_5308

34. Pyoverdine export system
   ATP [cytosol] + H2O [cytosol] + Pyoverdine P putida specific [compartment p] → ADP [cytosol] + H+ [cytosol] + Phosphate [cytosol] + Pyoverdine P putida specific [extracellular space]
   Genes: PP_4211 and PP_4209 and PP_4210

35. Ferripyoverdine complex formation P putida KT2440 specific
   Iron (Fe3+) + Pyoverdine P putida specific ⇌ Ferrypyoverdine P putida KT2440 specific  (extracellular space)
   Genes: PP_s0001

36. Ferrypioverdine Pputida specific Ton dependent transport
   Ferrypyoverdine P putida KT2440 specific [extracellular space] + H+ [compartment p] → Ferrypyoverdine P putida KT2440 specific [compartment p] + H+ [cytosol]
   Genes: PP_4217 and PP_5306 and PP_5307 and PP_5308

Subsystem: Iron uptake and metabolism